Biosynthesis of cofactors - Pseudomonas sp. HLS-6
KEGG pathway pshl01240
Organism: Pseudomonas sp. HLS-6
Projected from a reference pathway through KEGG orthologs, so not all of it need apply to this organism.
Only part of this genome's gene assignments is listed here.
Class: Pathway map

[Reactions]
* Cobalt-sirohydrochlorin => Cobalt-factor III. Cobalt-sirohydrochlorin + S-Adenosyl-L-methionine <=> Cobalt-factor III + S-Adenosyl-L-homocysteine (R05808, EC 2.1.1.151). Catalysed by precorrin-2/cobalt-factor-2 C20-methyltransferase: CS390_02945.
* Cobalt-factor III => Cobalt-precorrin 4. S-Adenosyl-L-methionine + Cobalt-factor III + Reduced acceptor <=> S-Adenosyl-L-homocysteine + Cobalt-precorrin 4 + Acceptor (R11580, EC 2.1.1.272). Catalysed by cobalt-precorrin 5A hydrolase / cobalt-factor III methyltransferase / precorrin-3B C17-methyltransferase: cobJ (CS390_02950).
* Cobalt-precorrin 5A => Cobalt-precorrin 5B. Cobalt-precorrin 5A + H2O <=> Cobalt-precorrin 5B + Acetaldehyde (R07772, EC 3.7.1.12). Catalysed by cobalt-precorrin 5A hydrolase / cobalt-factor III methyltransferase / precorrin-3B C17-methyltransferase: cobJ.
* Precorrin 2 => Precorrin 3A. S-Adenosyl-L-methionine + Precorrin 2 <=> S-Adenosyl-L-homocysteine + Precorrin 3A + H+ (R03948, EC 2.1.1.130). Catalysed by precorrin-2/cobalt-factor-2 C20-methyltransferase: CS390_02945.
* Precorrin 3B => Precorrin 4. S-Adenosyl-L-methionine + Precorrin 3B <=> S-Adenosyl-L-homocysteine + Precorrin 4 (R05180, EC 2.1.1.131). Catalysed by cobalt-precorrin 5A hydrolase / cobalt-factor III methyltransferase / precorrin-3B C17-methyltransferase: cobJ.
* Malonyl-[acp] methyl ester => 3-Ketoglutaryl-[acp] methyl ester. Malonyl-[acp] methyl ester + Malonyl-[acyl-carrier protein] <=> 3-Ketoglutaryl-[acp] methyl ester + CO2 + Acyl-carrier protein (R10115, EC 2.3.1.179). Catalysed by 3-oxoacyl-[acyl-carrier-protein] synthase II: fabF (CS390_17440).
* Glutaryl-[acp] methyl ester => 3-Ketopimeloyl-[acp] methyl ester. Glutaryl-[acp] methyl ester + Malonyl-[acyl-carrier protein] <=> 3-Ketopimeloyl-[acp] methyl ester + CO2 + Acyl-carrier protein (R10119, EC 2.3.1.179). Catalysed by 3-oxoacyl-[acyl-carrier-protein] synthase II: fabF.
* Thiamin monophosphate => Thiamin diphosphate. ATP + Thiamin monophosphate <=> ADP + Thiamin diphosphate (R00617, EC 2.7.4.16). Catalysed by thiamine-monophosphate kinase: thiL (CS390_21710).
* 7,8-Dihydroneopterin => 6-(Hydroxymethyl)-7,8-dihydropterin. 7,8-Dihydroneopterin <=> Glycolaldehyde + 6-(Hydroxymethyl)-7,8-dihydropterin (R03504, EC 4.1.2.25). Catalysed by 7,8-dihydroneopterin aldolase/epimerase/oxygenase: folB (CS390_22345).
* 6-(Hydroxymethyl)-7,8-dihydropterin => Dihydropteroate. 6-(Hydroxymethyl)-7,8-dihydropterin + 4-Aminobenzoate <=> Dihydropteroate + H2O (R03066, EC 2.5.1.15). Catalysed by dihydropteroate synthase: folP (CS390_20935).
* 6-Hydroxymethyl-7,8-dihydropterin diphosphate => Dihydropteroate. 6-Hydroxymethyl-7,8-dihydropterin diphosphate + 4-Aminobenzoate <=> Diphosphate + Dihydropteroate (R03067, EC 2.5.1.15). Catalysed by dihydropteroate synthase: folP.
* O-Phospho-4-hydroxy-L-threonine => 2-Amino-3-oxo-4-phosphonooxybutyrate. O-Phospho-4-hydroxy-L-threonine + NAD+ <=> 2-Amino-3-oxo-4-phosphonooxybutyrate + NADH + H+ (R05681, EC 1.1.1.262). Catalysed by 4-hydroxythreonine-4-phosphate dehydrogenase: pdxA (CS390_22295).
* 2-Amino-3-oxo-4-phosphonooxybutyrate => 3-Amino-2-oxopropyl phosphate. 2-Amino-3-oxo-4-phosphonooxybutyrate <=> 3-Amino-2-oxopropyl phosphate + CO2 (R07406, EC 1.1.1.262). Catalysed by 4-hydroxythreonine-4-phosphate dehydrogenase: pdxA.
* 7,8-Diaminononanoate => Dethiobiotin. ATP + 7,8-Diaminononanoate + CO2 <=> ADP + Orthophosphate + Dethiobiotin (R03182, EC 6.3.3.3). Catalysed by dethiobiotin synthetase: bioD (CS390_22475).
* 8-Amino-7-(carboxyamino)nonanoate => Dethiobiotin. 8-Amino-7-(carboxyamino)nonanoate + ATP <=> Dethiobiotin + ADP + Orthophosphate (R12934, EC 6.3.3.3). Catalysed by dethiobiotin synthetase: bioD.
* Chorismate => 4-Amino-4-deoxychorismate. Chorismate + L-Glutamine <=> 4-Amino-4-deoxychorismate + L-Glutamate (R01716, EC 2.6.1.85). Catalysed by para-aminobenzoate synthetase component I: pabB (CS390_08550).
* Enzyme N6-(dihydrolipoyl)lysine <=> Enzyme N6-(lipoyl)lysine. Enzyme N6-(dihydrolipoyl)lysine + NAD+ <=> Enzyme N6-(lipoyl)lysine + NADH + H+ (R07618, EC 1.8.1.4). Catalysed by dihydrolipoyl dehydrogenase: lpdA (CS390_07175), lpdA (CS390_08285), lpdA (CS390_24430).
* Reduced FMN => Dimethylbenzimidazole. Reduced FMN + Oxygen <=> Dimethylbenzimidazole + D-Erythrose 4-phosphate + H2O (R09083, EC 1.13.11.79). Catalysed by 5,6-dimethylbenzimidazole synthase: bluB (CS390_18490).

[Other genes on the map]
* folK (CS390_20825): 2-amino-4-hydroxy-6-hydroxymethyldihydropteridine diphosphokinase [K00950; EC 2.7.6.3]
* folK (CS390_22340): 2-amino-4-hydroxy-6-hydroxymethyldihydropteridine diphosphokinase [K00950; EC 2.7.6.3]
